BT (cumbof/muODE): mycolyl-arabinogalactan-peptidoglycan complex biosynthesis
Organism: an organism or community that the file does not name
3 reactions and 2 genes.

1. UDPglucose 4-epimerase, EC 5.1.3.2
   UDP-glucose ⇌ UDP-galactose  (cytosol)
   Genes: CP092641_1_3090 or CP092641_1_3334
   MetaNetX MNXR105057

2. UDP-N-acetyl-D-glucosamine 4-epimerase, EC 5.1.3.2
   UDP-N-acetylglucosamine ⇌ UDP-N-acetyl-D-galactosamine  (cytosol)
   Genes: CP092641_1_3090 or CP092641_1_3334
   KEGG R00418; MetaNetX MNXR105027

3. dTDPglucose 4-epimerase, EC 5.1.3.2
   dTDPglucose ⇌ dTDP-galactose  (cytosol)
   Genes: CP092641_1_3090 or CP092641_1_3334
   KEGG R02984; MetaNetX MNXR107867